One subsystem of DHQTi (BioSystemsUM/BioISO), a genome-scale metabolic model of Escherichia coli str. K-12 substr. MG1655: 25 reactions and 22 genes.

1. phosphoribosylaminoimidazole carboxylase (mutase rxn), EC 5.4.99.18
   5-amino-1-(5-phospho-D-ribosyl)imidazole-4-carboxylate <-> 5-phosphoribosyl-5-carboxyaminoimidazole  (cytoplasm)
   Genes: purE

2. aspartate carbamoyltransferase, EC 2.1.3.2
   L-Aspartate + Carbamoyl phosphate -> N-Carbamoyl-L-aspartate + H+ + Phosphate  (cytoplasm)
   Genes: (pyrI and pyrB) or pyrB

3. dihydroorotase, EC 3.5.2.3
   (S)-Dihydroorotate + H2O <-> N-Carbamoyl-L-aspartate + H+  (cytoplasm)
   Genes: pyrC

4. CTP synthase (glutamine), EC 6.3.4.2
   ATP + L-Glutamine + H2O + UTP -> ADP + CTP + L-Glutamate + 2 H+ + Phosphate  (cytoplasm)
   Genes: pyrG

5. dihydoorotic acid dehydrogenase (quinone8), EC 1.3.3.1
   (S)-Dihydroorotate + Ubiquinone-8 -> Orotate + Ubiquinol-8  (cytoplasm)
   Genes: pyrD

6. orotate phosphoribosyltransferase, EC 2.4.2.10
   Orotidine 5'-phosphate + Diphosphate <-> Orotate + 5-Phospho-alpha-D-ribose 1-diphosphate  (cytoplasm)
   Genes: pyrE

7. glutamine phosphoribosyldiphosphate amidotransferase, EC 2.4.2.14
   L-Glutamine + H2O + 5-Phospho-alpha-D-ribose 1-diphosphate -> L-Glutamate + Diphosphate + 5-Phospho-beta-D-ribosylamine  (cytoplasm)
   Genes: purF

8. phosphoribosylglycinamide synthase, EC 6.3.4.13
   ATP + Glycine + 5-Phospho-beta-D-ribosylamine <-> ADP + N1-(5-Phospho-D-ribosyl)glycinamide + H+ + Phosphate  (cytoplasm)
   Genes: purD

9. phosphoribosylglycinamide formyltransferase, EC 2.1.2.2
   10-Formyltetrahydrofolate + N1-(5-Phospho-D-ribosyl)glycinamide <-> N2-Formyl-N1-(5-phospho-D-ribosyl)glycinamide + H+ + 5,6,7,8-Tetrahydrofolate  (cytoplasm)
   Genes: purN

10. phosphoribosylformylglycinamidine synthase, EC 6.3.5.3
   ATP + N2-Formyl-N1-(5-phospho-D-ribosyl)glycinamide + L-Glutamine + H2O -> ADP + 2-(Formamido)-N1-(5-phospho-D-ribosyl)acetamidine + L-Glutamate + H+ + Phosphate  (cytoplasm)
   Genes: purL

11. phosphoribosylaminoimidazole synthase, EC 6.3.3.1
   ATP + 2-(Formamido)-N1-(5-phospho-D-ribosyl)acetamidine -> ADP + 5-amino-1-(5-phospho-D-ribosyl)imidazole + 2 H+ + Phosphate  (cytoplasm)
   Genes: purM

12. phosphoribosylaminoimidazole carboxylase, EC 6.3.4.18
   5-amino-1-(5-phospho-D-ribosyl)imidazole + ATP + Bicarbonate -> 5-phosphoribosyl-5-carboxyaminoimidazole + ADP + H+ + Phosphate  (cytoplasm)
   Genes: purK

13. phosphoribosylaminoimidazolecarboxamide formyltransferase, EC 2.1.2.3
   10-Formyltetrahydrofolate + 5-Amino-1-(5-Phospho-D-ribosyl)imidazole-4-carboxamide <-> 5-Formamido-1-(5-phospho-D-ribosyl)imidazole-4-carboxamide + 5,6,7,8-Tetrahydrofolate  (cytoplasm)
   Genes: purH

14. IMP cyclohydrolase, EC 3.5.4.10
   H2O + IMP <-> 5-Formamido-1-(5-phospho-D-ribosyl)imidazole-4-carboxamide  (cytoplasm)
   Genes: purH

15. GAR transformylase-T, EC 2.1.2, 2.1.2.-
   ATP + Formate + N1-(5-Phospho-D-ribosyl)glycinamide -> ADP + N2-Formyl-N1-(5-phospho-D-ribosyl)glycinamide + H+ + Phosphate  (cytoplasm)
   Genes: purT

16. dihydroorotic acid (menaquinone-8), EC 1.3.3.1
   (S)-Dihydroorotate + Menaquinone 8 -> Menaquinol 8 + Orotate  (cytoplasm)
   Genes: pyrD

17. orotidine-5'-phosphate decarboxylase, EC 4.1.1.23
   H+ + Orotidine 5'-phosphate -> CO2 + UMP  (cytoplasm)
   Genes: pyrF

18. phosphoribosylaminoimidazolesuccinocarboxamide synthase, EC 6.3.2.6
   5-amino-1-(5-phospho-D-ribosyl)imidazole-4-carboxylate + L-Aspartate + ATP -> (S)-2-[5-Amino-1-(5-phospho-D-ribosyl)imidazole-4-carboxamido]succinate + ADP + H+ + Phosphate  (cytoplasm)
   Genes: purC

19. adenylosuccinate lyase, EC 4.3.2.2
   (S)-2-[5-Amino-1-(5-phospho-D-ribosyl)imidazole-4-carboxamido]succinate <-> 5-Amino-1-(5-Phospho-D-ribosyl)imidazole-4-carboxamide + Fumarate  (cytoplasm)
   Genes: purB

20. adenylsuccinate lyase, EC 4.3.2.2
   N6-(1,2-Dicarboxyethyl)-AMP <-> AMP + Fumarate  (cytoplasm)
   Genes: purB

21. Fumarate dependent DHORD, EC 1.3.98.1
   (S)-Dihydroorotate + Fumarate -> Orotate + Succinate  (cytoplasm)

22. adenylosuccinate synthase, EC 6.3.4.4
   L-Aspartate + GTP + IMP -> N6-(1,2-Dicarboxyethyl)-AMP + GDP + 2 H+ + Phosphate  (cytoplasm)
   Genes: purA

23. GMP reductase, EC 1.7.1.7
   GMP + 2 H+ + NADPH -> IMP + NADP+ + Ammonium  (cytoplasm)
   Genes: guaC

24. IMP dehydrogenase, EC 1.1.1.205
   H2O + IMP + NAD+ -> H+ + NADH + Xanthosine 5'-phosphate  (cytoplasm)
   Genes: guaB

25. GMP synthase, EC 6.3.5.2
   ATP + L-Glutamine + H2O + Xanthosine 5'-phosphate -> AMP + L-Glutamate + GMP + 2 H+ + Diphosphate  (cytoplasm)
   Genes: guaA

Genes: purB, purA, purH, purK, purE, pyrI, pyrB, pyrG, pyrD, pyrC, purN, purT, purF, guaC, guaA, guaB, pyrF, pyrE, purD, purM, purC, purL

Subsystem: Purine and Pyrimidine Biosynthesis